Cardiolipin Biosynthesis CL(22:6(4Z,7Z,10Z,13Z,16Z,19Z)/14:0/18:4(6Z,9Z,12Z,15Z)/14:0) (SMP0308744)

Organism: Mus musculus
Category: Metabolite Pathway / Metabolic

Summary:
Cardiolipin (CL) is an important component of the inner mitochondrial membrane where it constitutes about 20% of the total lipid composition. It is essential for the optimal function of numerous enzymes that are involved in mitochondrial energy metabolism (Wikipedia). Cardiolipin biosynthesis occurs mainly in the mitochondria, but there also exists an alternative synthesis route for CDP-diacylglycerol that takes place in the endoplasmic reticulum. This second route may supplement this pathway. All membrane-localized enzymes are coloured dark green in the image. First, dihydroxyacetone phosphate (or glycerone phosphate) from glycolysis is used by the cytosolic enzyme glycerol-3-phosphate dehydrogenase [NAD(+)] to synthesize sn-glycerol 3-phosphate. Second, the mitochondrial outer membrane enzyme glycerol-3-phosphate acyltransferase esterifies an acyl-group to the sn-1 position of sn-glycerol 3-phosphate to form 1-acyl-sn-glycerol 3-phosphate (lysophosphatidic acid or LPA). Third, the enzyme 1-acyl-sn-glycerol-3-phosphate acyltransferase converts LPA into phosphatidic acid (PA or 1,2-diacyl-sn-glycerol 3-phosphate) by esterifying an acyl-group to the sn-2 position of the glycerol backbone. PA is then transferred to the inner mitochondrial membrane to continue cardiolipin synthesis. Fourth, magnesium-dependent phosphatidate cytidylyltransferase catalyzes the conversion of PA into CDP-diacylglycerol. Fifth, CDP-diacylglycerol--glycerol-3-phosphate 3-phosphatidyltransferase synthesizes phosphatidylglycerophosphate (PGP). Sixth, phosphatidylglycerophosphatase and protein-tyrosine phosphatase dephosphorylates PGP to form phosphatidylglycerol (PG). Last, cardiolipin synthase catalyzes the synthesis of cardiolipin by transferring a phosphatidyl group from a second CDP-diacylglycerol to PG. It requires a divalent metal cation cofactor.

References:
PMID 3027100, PMID 3755721, PMID 3015943, PMID 1721057, PMID 16682971, PMID 16141072